One subsystem of AGORA2 Acinetobacter baumannii OIFC338, a genome-scale metabolic model of Acinetobacter baumannii OIFC338, version 2.01: 9 reactions and 8 genes.

reaction | equation | compartment | EC | gene rule | PMID
Ferrochelatase, Cytosol | Fe2+ + Protoporphyrin => 2 proton + Protoheme | cytosol | - | ACIN7338_RS09480 | -
Heme O synthase | Farnesyl diphosphate + Water + Protoheme => Heme O + Diphosphate | cytosol | 2.5.1.- | ACIN7338_RS13250 | -
glutamate-1-semialdehyde aminotransferase | L-Glutamate 1-semialdehyde <=> 5-Amino-4-oxopentanoate | cytosol | 5.4.3.8 | ACIN7338_RS23355 | -
Porphobilinogen Synthase | 2 5-Amino-4-oxopentanoate => 2 Water + proton + Porphobilinogen | cytosol | 4.2.1.24 | ACIN7338_RS10855 | -
Hydroxymethylbilane Synthase | Water + 4 Porphobilinogen => Hydroxymethylbilane + 4 Ammonium | cytosol | 2.5.1.61, 4.3.1.8 | ACIN7338_RS05465 | -
Uroporphyrinogen-Iii Synthase | Hydroxymethylbilane => Water + Uroporphyrinogen III | cytosol | 4.2.1.75 | ACIN7338_RS05470 | -
Uroporphyrinogen Decarboxylase (Uroporphyrinogen Iii) | 4 proton + Uroporphyrinogen III => 4 Carbon dioxide + Coproporphyrinogen III | cytosol | 4.1.1.37 | ACIN7338_RS22870 | -
Coproporphyrinogen Oxidase (O2 Required) | Coproporphyrinogen III + 2 proton + O2 => 2 Carbon dioxide + 2 Water + Protoporphyrinogen IX | cytosol | 1.3.3.3 | ACIN7338_RS06675 | -
uroporphyrinogen decarboxylase (uroporphyrinogen I) | UroporphyrinogenI + 4 proton => 4 Carbon dioxide + Coproporphyrinogen I | cytosol | 4.1.1.37 | ACIN7338_RS22870 | -

Subsystem: Heme synthesis